# Cardiolipin Biosynthesis CL(12:0/i-18:0/19:0/a-21:0) (SMP0194579)

Organism: Homo sapiens
Category: Metabolite Pathway / Metabolic

## Summary
Cardiolipin (CL) is an important component of the inner mitochondrial membrane where it constitutes about 20% of the total lipid composition. It is essential for the optimal function of numerous enzymes that are involved in mitochondrial energy metabolism (Wikipedia). Cardiolipin biosynthesis occurs mainly in the mitochondria, but there also exists an alternative synthesis route for CDP-diacylglycerol that takes place in the endoplasmic reticulum. This second route may supplement this pathway. All membrane-localized enzymes are coloured dark green in the image. First, dihydroxyacetone phosphate (or glycerone phosphate) from glycolysis is used by the cytosolic enzyme glycerol-3-phosphate dehydrogenase [NAD(+)] to synthesize sn-glycerol 3-phosphate. Second, the mitochondrial outer membrane enzyme glycerol-3-phosphate acyltransferase esterifies an acyl-group to the sn-1 position of sn-glycerol 3-phosphate to form 1-acyl-sn-glycerol 3-phosphate (lysophosphatidic acid or LPA). Third, the enzyme 1-acyl-sn-glycerol-3-phosphate acyltransferase converts LPA into phosphatidic acid (PA or 1,2-diacyl-sn-glycerol 3-phosphate) by esterifying an acyl-group to the sn-2 position of the glycerol backbone. PA is then transferred to the inner mitochondrial membrane to continue cardiolipin synthesis. Fourth, magnesium-dependent phosphatidate cytidylyltransferase catalyzes the conversion of PA into CDP-diacylglycerol. Fifth, CDP-diacylglycerol--glycerol-3-phosphate 3-phosphatidyltransferase synthesizes phosphatidylglycerophosphate (PGP). Sixth, phosphatidylglycerophosphatase and protein-tyrosine phosphatase dephosphorylates PGP to form phosphatidylglycerol (PG). Last, cardiolipin synthase catalyzes the synthesis of cardiolipin by transferring a phosphatidyl group from a second CDP-diacylglycerol to PG. It requires a divalent metal cation cofactor.

## References
PMID 16678169, PMID 21173190, PMID 22409430, PMID 18238778, PMID 24549054, PMID 7772607, PMID 14702039, PMID 17974005